bin11.mdl (vicru93/Community-scale-metabolic-modelling-in-AD): Murein Recycling
Organism: an organism or community that the file does not name
7 reactions and 22 genes.
The model file names no subsystems; reactions are grouped by the subsystem or pathway that their identifiers have in BiGG, VMH, KEGG or MetaCyc, so a group may be only a fragment of its pathway.

- H2O + two disacharide linked murein units, tetrapeptide corsslinked tetrapeptide (A2pm->D-ala) (middle of chain) ⇌ two linked disacharide tetrapeptide murein units (uncrosslinked, middle of chain) in the cytosol. murein D,D-endopeptidase (murein4px4p) (periplasm), encoded by bin11_IDBA_re-assembly_contigs.fa_assembly.RAST.CDS.534_mRNA and bin11_IDBA_re-assembly_contigs.fa_assembly.RAST.CDS.106 and bin11_IDBA_re-assembly_contigs.fa_assembly.RAST.CDS.1819 and bin11_IDBA_re-assembly_contigs.fa_assembly.RAST.CDS.101 and bin11_IDBA_re-assembly_contigs.fa_assembly.RAST.CDS.534 and bin11_IDBA_re-assembly_contigs.fa_assembly.RAST.CDS.2188 and bin11_IDBA_re-assembly_contigs.fa_assembly.RAST.CDS.1819_mRNA and bin11_IDBA_re-assembly_contigs.fa_assembly.RAST.CDS.106_mRNA and bin11_IDBA_re-assembly_contigs.fa_assembly.RAST.CDS.101_mRNA and bin11_IDBA_re-assembly_contigs.fa_assembly.RAST.CDS.2188_mRNA.
- H2O + UDP-N-acetylmuramoyl-L-alanyl-D-gamma-glutamyl-meso-2,6-diaminopimelate-D-alanine ⇌ D-Alanine + UDP-N-acetylmuramoyl-L-alanyl-D-gamma-glutamyl-meso-2-6-diaminopimelate in the cytosol. UDP-N-acetylmuramoyl-L-alanyl-D-gamma-glutamyl-meso-2,6-diaminopimelate-D-alanine L,D-carboxypeptidase, encoded by bin11_IDBA_re-assembly_contigs.fa_assembly.RAST.CDS.306 and bin11_IDBA_re-assembly_contigs.fa_assembly.RAST.CDS.306_mRNA.
- H2O + N-Acetyl-D-glucosamine(anhydrous)N-Acetylmuramyl-tripeptide ⇌ L-alanine-D-glutamate-meso-2,6-diaminoheptanedioate + N-Acetyl-D-glucosamine(anhydrous)N-Acetylmuramic acid in the cytosol. N-Acetyl-D-glucosamine(anhydrous)N-Acetylmuramyl-tripeptide amidase, encoded by bin11_IDBA_re-assembly_contigs.fa_assembly.RAST.CDS.1641 and bin11_IDBA_re-assembly_contigs.fa_assembly.RAST.CDS.1049_mRNA and bin11_IDBA_re-assembly_contigs.fa_assembly.RAST.CDS.1557 and bin11_IDBA_re-assembly_contigs.fa_assembly.RAST.CDS.1631_mRNA and bin11_IDBA_re-assembly_contigs.fa_assembly.RAST.CDS.1557_mRNA and bin11_IDBA_re-assembly_contigs.fa_assembly.RAST.CDS.1049 and bin11_IDBA_re-assembly_contigs.fa_assembly.RAST.CDS.1274 and bin11_IDBA_re-assembly_contigs.fa_assembly.RAST.CDS.1274_mRNA and bin11_IDBA_re-assembly_contigs.fa_assembly.RAST.CDS.1641_mRNA and bin11_IDBA_re-assembly_contigs.fa_assembly.RAST.CDS.1631.
- H2O + 1,6-anhydrous-N-Acetylmuramyl-tripeptide ⇌ L-alanine-D-glutamate-meso-2,6-diaminoheptanedioate + 1,6-anhydrous-N-Acetylmuramate in the cytosol. anhydrous-N-Acetylmuramyl-tripeptide amidase, encoded by bin11_IDBA_re-assembly_contigs.fa_assembly.RAST.CDS.1641 and bin11_IDBA_re-assembly_contigs.fa_assembly.RAST.CDS.1049_mRNA and bin11_IDBA_re-assembly_contigs.fa_assembly.RAST.CDS.1557 and bin11_IDBA_re-assembly_contigs.fa_assembly.RAST.CDS.1631_mRNA and bin11_IDBA_re-assembly_contigs.fa_assembly.RAST.CDS.1557_mRNA and bin11_IDBA_re-assembly_contigs.fa_assembly.RAST.CDS.1049 and bin11_IDBA_re-assembly_contigs.fa_assembly.RAST.CDS.1274 and bin11_IDBA_re-assembly_contigs.fa_assembly.RAST.CDS.1274_mRNA and bin11_IDBA_re-assembly_contigs.fa_assembly.RAST.CDS.1641_mRNA and bin11_IDBA_re-assembly_contigs.fa_assembly.RAST.CDS.1631.
- H2O + 1,6-anhydrous-N-Acetylmuramyl-tetrapeptide ⇌ L-alanine-D-glutamate-meso-2,6-diaminoheptanedioate-D-alanine + 1,6-anhydrous-N-Acetylmuramate in the cytosol. anhydrous-N-Acetylmuramyl-tetrapeptide amidase, encoded by bin11_IDBA_re-assembly_contigs.fa_assembly.RAST.CDS.1641 and bin11_IDBA_re-assembly_contigs.fa_assembly.RAST.CDS.1049_mRNA and bin11_IDBA_re-assembly_contigs.fa_assembly.RAST.CDS.1557 and bin11_IDBA_re-assembly_contigs.fa_assembly.RAST.CDS.1631_mRNA and bin11_IDBA_re-assembly_contigs.fa_assembly.RAST.CDS.1557_mRNA and bin11_IDBA_re-assembly_contigs.fa_assembly.RAST.CDS.1049 and bin11_IDBA_re-assembly_contigs.fa_assembly.RAST.CDS.1274 and bin11_IDBA_re-assembly_contigs.fa_assembly.RAST.CDS.1274_mRNA and bin11_IDBA_re-assembly_contigs.fa_assembly.RAST.CDS.1641_mRNA and bin11_IDBA_re-assembly_contigs.fa_assembly.RAST.CDS.1631.
- H2O + N-Acetyl-D-glucosamine(anhydrous)N-Acetylmuramyl-tetrapeptide ⇌ L-alanine-D-glutamate-meso-2,6-diaminoheptanedioate-D-alanine + N-Acetyl-D-glucosamine(anhydrous)N-Acetylmuramic acid in the cytosol. N-Acetyl-D-glucosamine(anhydrous)N-Acetylmuramyl-tetrapeptide amidase, encoded by bin11_IDBA_re-assembly_contigs.fa_assembly.RAST.CDS.1641 and bin11_IDBA_re-assembly_contigs.fa_assembly.RAST.CDS.1049_mRNA and bin11_IDBA_re-assembly_contigs.fa_assembly.RAST.CDS.1557 and bin11_IDBA_re-assembly_contigs.fa_assembly.RAST.CDS.1631_mRNA and bin11_IDBA_re-assembly_contigs.fa_assembly.RAST.CDS.1557_mRNA and bin11_IDBA_re-assembly_contigs.fa_assembly.RAST.CDS.1049 and bin11_IDBA_re-assembly_contigs.fa_assembly.RAST.CDS.1274 and bin11_IDBA_re-assembly_contigs.fa_assembly.RAST.CDS.1274_mRNA and bin11_IDBA_re-assembly_contigs.fa_assembly.RAST.CDS.1641_mRNA and bin11_IDBA_re-assembly_contigs.fa_assembly.RAST.CDS.1631.
- H2O + three disacharide linked murein units (tetrapeptide crosslinked tetrapeptide (A2pm->D-ala) & tetrapeptide corsslinked tetrapeptide (A2pm->D-ala)) (middle of chain) ⇌ three disacharide linked murein units (tetrapeptide crosslinked tetrapeptide (A2pm->D-ala), one uncrosslinked tetrapaptide) (middle of chain) in the cytosol. murein D,D-endopeptidase (murein4px4px4p) (periplasm), encoded by bin11_IDBA_re-assembly_contigs.fa_assembly.RAST.CDS.534_mRNA and bin11_IDBA_re-assembly_contigs.fa_assembly.RAST.CDS.106 and bin11_IDBA_re-assembly_contigs.fa_assembly.RAST.CDS.1819 and bin11_IDBA_re-assembly_contigs.fa_assembly.RAST.CDS.101 and bin11_IDBA_re-assembly_contigs.fa_assembly.RAST.CDS.534 and bin11_IDBA_re-assembly_contigs.fa_assembly.RAST.CDS.2188 and bin11_IDBA_re-assembly_contigs.fa_assembly.RAST.CDS.1819_mRNA and bin11_IDBA_re-assembly_contigs.fa_assembly.RAST.CDS.106_mRNA and bin11_IDBA_re-assembly_contigs.fa_assembly.RAST.CDS.101_mRNA and bin11_IDBA_re-assembly_contigs.fa_assembly.RAST.CDS.2188_mRNA.

Genes: bin11_IDBA_re-assembly_contigs.fa_assembly.RAST.CDS.534_mRNA, bin11_IDBA_re-assembly_contigs.fa_assembly.RAST.CDS.106, bin11_IDBA_re-assembly_contigs.fa_assembly.RAST.CDS.1819, bin11_IDBA_re-assembly_contigs.fa_assembly.RAST.CDS.101, bin11_IDBA_re-assembly_contigs.fa_assembly.RAST.CDS.534, bin11_IDBA_re-assembly_contigs.fa_assembly.RAST.CDS.2188, bin11_IDBA_re-assembly_contigs.fa_assembly.RAST.CDS.1819_mRNA, bin11_IDBA_re-assembly_contigs.fa_assembly.RAST.CDS.106_mRNA, bin11_IDBA_re-assembly_contigs.fa_assembly.RAST.CDS.101_mRNA, bin11_IDBA_re-assembly_contigs.fa_assembly.RAST.CDS.2188_mRNA, bin11_IDBA_re-assembly_contigs.fa_assembly.RAST.CDS.306, bin11_IDBA_re-assembly_contigs.fa_assembly.RAST.CDS.306_mRNA, bin11_IDBA_re-assembly_contigs.fa_assembly.RAST.CDS.1641, bin11_IDBA_re-assembly_contigs.fa_assembly.RAST.CDS.1049_mRNA, bin11_IDBA_re-assembly_contigs.fa_assembly.RAST.CDS.1557, bin11_IDBA_re-assembly_contigs.fa_assembly.RAST.CDS.1631_mRNA, bin11_IDBA_re-assembly_contigs.fa_assembly.RAST.CDS.1557_mRNA, bin11_IDBA_re-assembly_contigs.fa_assembly.RAST.CDS.1049, bin11_IDBA_re-assembly_contigs.fa_assembly.RAST.CDS.1274, bin11_IDBA_re-assembly_contigs.fa_assembly.RAST.CDS.1274_mRNA, bin11_IDBA_re-assembly_contigs.fa_assembly.RAST.CDS.1641_mRNA, bin11_IDBA_re-assembly_contigs.fa_assembly.RAST.CDS.1631